Pathway: Terpenoid backbone biosynthesis - Rickettsia prowazekii Rp22
KEGG pathway rpq00900
Organism: Rickettsia prowazekii Rp22 (Prokaryotes > Bacteria > Alphaproteobacteria > Rickettsia)
The steps and any description are KEGG's general ones. This genome's genes are matched to them by orthology.
Class: Metabolism > Metabolism of terpenoids and polyketides

[Reactions]
* Acetyl-CoA <=> Acetoacetyl-CoA. 2 Acetyl-CoA <=> CoA + Acetoacetyl-CoA (R00238, EC 2.3.1.9). Catalysed by acetyl-CoA C-acetyltransferase: paaJ (rpr22_CDS717).
* trans-Anhydromevalonate 5-phosphate => Isopentenyl phosphate. trans-Anhydromevalonate 5-phosphate <=> Isopentenyl phosphate + CO2 (R12895, EC 4.1.1.126). Catalysed by flavin prenyltransferase: ubiX (rpr22_CDS523).
* Isopentenyl diphosphate <=> Dimethylallyl diphosphate (R01123, EC 5.3.3.2). Catalysed by isopentenyl-diphosphate Delta-isomerase: fni (rpr22_CDS443).
* trans,trans-Farnesyl diphosphate => di-trans,poly-cis-Undecaprenyl diphosphate. trans,trans-Farnesyl diphosphate + 8 Isopentenyl diphosphate <=> di-trans,poly-cis-Undecaprenyl diphosphate + 8 Diphosphate (R06447, EC 2.5.1.31). Catalysed by undecaprenyl diphosphate synthase: uppS (rpr22_CDS415).
* trans,trans-Farnesyl diphosphate => all-trans-Octaprenyl diphosphate. trans,trans-Farnesyl diphosphate + 5 Isopentenyl diphosphate <=> all-trans-Octaprenyl diphosphate + 5 Diphosphate (R09248, EC 2.5.1.90). Catalysed by octaprenyl-diphosphate synthase: ispB (rpr22_CDS468).
